A KEGG organism pathway
Organism: Escherichia coli O25b:K100:H4-ST131 EC958 (UPEC) (Prokaryotes > Bacteria > Enterobacteria > Escherichia)
The steps and any description are KEGG's general ones. This genome's genes are matched to them by orthology.

## Reactions
- L-Tryptophan => Indole. L-Tryptophan + H2O <=> Indole + Pyruvate + Ammonia (R00673, EC 4.1.99.1). Catalysed by tryptophanase: tnaA (EC958_4181).
- 3-Hydroxyanthranilate => Cinnavalininate. 2 3-Hydroxyanthranilate + 4 Oxygen <=> Cinnavalininate + 2 Superoxide + 2 Hydrogen peroxide + 2 H+ (R02670, EC 1.11.1.21, 1.11.1.6). Catalysed by catalase: katE (EC958_1953); catalase-peroxidase: katG (EC958_4429).
- 2-Oxoadipate => Glutaryl-CoA. 2-Oxoadipate + CoA + NAD+ <=> Glutaryl-CoA + CO2 + NADH + H+ (R01933, EC 1.2.1.-). Catalysed by dihydrolipoyl dehydrogenase: lpdA (EC958_0258), EC958_4518; 2-oxoglutarate dehydrogenase E2 component (dihydrolipoamide succinyltransferase): sucB (EC958_0841), EC958_4517.
- Crotonoyl-CoA => (S)-3-Hydroxybutanoyl-CoA. (S)-3-Hydroxybutanoyl-CoA <=> Crotonoyl-CoA + H2O (R03026, EC 4.2.1.17). Catalysed by 3-hydroxyacyl-CoA dehydrogenase / enoyl-CoA hydratase / 3-hydroxybutyryl-CoA epimerase: EC958_2675; 3-hydroxyacyl-CoA dehydrogenase / enoyl-CoA hydratase / 3-hydroxybutyryl-CoA epimerase / enoyl-CoA isomerase: fadB (EC958_4326).
- (S)-3-Hydroxybutanoyl-CoA => Acetoacetyl-CoA. (S)-3-Hydroxybutanoyl-CoA + NAD+ <=> Acetoacetyl-CoA + NADH + H+ (R01975, EC 1.1.1.35). Catalysed by 3-hydroxyacyl-CoA dehydrogenase / enoyl-CoA hydratase / 3-hydroxybutyryl-CoA epimerase: EC958_2675; 3-hydroxyacyl-CoA dehydrogenase / enoyl-CoA hydratase / 3-hydroxybutyryl-CoA epimerase / enoyl-CoA isomerase: fadB.
- Acetoacetyl-CoA => Acetyl-CoA. 2 Acetyl-CoA <=> CoA + Acetoacetyl-CoA (R00238, EC 2.3.1.9). Catalysed by acetyl-CoA C-acetyltransferase: atoB (EC958_2561), yqeF (EC958_3144).

## Compounds on the reference map, across all species
Acetyl-CoA; L-Tryptophan; Anthranilate; 2-Oxoadipate; L-Kynurenine; Indolepyruvate; Acetoacetyl-CoA; Tryptamine; Indole; Glutaryl-CoA; 3-Hydroxyanthranilate; Indole-3-acetaldehyde; 5-Hydroxy-L-tryptophan; Serotonin; Crotonoyl-CoA; Indole-3-acetate; Indole-3-ethanol; N-Acetylserotonin; 7,8-Dihydroxykynurenate; (S)-3-Hydroxybutanoyl-CoA; 7,8-Dihydro-7,8-dihydroxykynurenate; 4-(2-Aminophenyl)-2,4-dioxobutanoate; Melatonin; 4-Hydroxy-2-quinolinecarboxylic acid; 2-Aminophenol; 2-Aminophenoxazin-3-one; N-Acetylisatin; 2-Aminomuconate; N-Acetylindoxyl; Xanthurenic acid; (Indol-3-yl)acetamide; L-Formylkynurenine; 2,3-Dihydroxyindole; Indole-3-acetaldehyde oxime; 3-Indoleacetonitrile; 3-Hydroxy-L-kynurenine; (Indol-3-yl)glycolaldehyde; gamma-Oxalocrotonate; 2-Formylaminobenzaldehyde; Quinolinate; 2-Aminomuconate semialdehyde; 2-Amino-3-carboxymuconate semialdehyde; 5-Hydroxyindoleacetaldehyde; 5-Hydroxyindoleacetate; 3-Hydroxykynurenamine; 4,8-Dihydroxyquinoline; 5-Hydroxykynurenamine; 4,6-Dihydroxyquinoline; Cinnavalininate; 5-(3'-Carboxy-3'-oxopropenyl)-4,6-dihydroxypicolinate; Formyl-N-acetyl-5-methoxykynurenamine; 6-Hydroxymelatonin; 3-Methylindolepyruvate; 4-(2-Amino-3-hydroxyphenyl)-2,4-dioxobutanoate; 5-Hydroxyindolepyruvate; Formyl-5-hydroxykynurenamine; 5-Hydroxy-N-formylkynurenine; 5-Hydroxykynurenine; 4-(2-Amino-5-hydroxyphenyl)-2,4-dioxobutanoate; Formylanthranilate; 5-(2'-Formylethyl)-4,6-dihydroxypicolinate; 5-(2'-Carboxyethyl)-4,6-dihydroxypicolinate; 5-(3'-Carboxy-3'-oxopropyl)-4,6-dihydroxypicolinate; Indoxyl; 5-Methoxytryptamine; 5-Methoxyindoleacetate; 6-Hydroxykynurenate; 8-Methoxykynurenate; 3-Methoxyanthranilate; 5-Hydroxyindoleacetylglycine; 3-Methyldioxyindole; 2-Formaminobenzoylacetate; Glucobrassicin; N-Methylserotonin; N-Methyltryptamine; Skatole; Picolinic acid; Indolylmethylthiohydroximate; Indolylmethyl-desulfoglucosinolate; S-(Indolylmethylthiohydroximoyl)-L-cysteine; N-Hydroxyl-tryptamine; (R)-(Indol-3-yl)lactate; 2-Oxoindole-3-acetate; Didemethylasterriquinone D

The pathway described above: Tryptophan metabolism - Escherichia coli O25b:K100:H4-ST131 EC958 (UPEC)
KEGG pathway ecos00380
Class: Metabolism > Amino acid metabolism

## Related pathways
- Glycolysis / Gluconeogenesis; Benzoate degradation; Phenylalanine, tyrosine and tryptophan biosynthesis; Aminobenzoate degradation; Nicotinate and nicotinamide metabolism
